Inorganic Ion Transport and Metabolism in an organism or community that the file does not name
Subsystem of E_rectale (behzadk/ParaGEM), a genome-scale metabolic model of an organism or community that the file does not name. It holds 25 reactions and 13 genes.
The model file names no subsystems; reactions are grouped by the subsystem or pathway that their identifiers have in BiGG, VMH, KEGG or MetaCyc, so a group may be only a fragment of its pathway.

1. Calcium / sodium antiporter (1:1)
   Calcium [cytosol] + Sodium [periplasm] ⇌ Sodium [cytosol] + Calcium [periplasm]
   Genes: CBK89757_1 or CBK91689_1

2. Chloride transport out via proton antiport (2:1) (periplasm)
   H+ [cytosol] + 2 Chloride [periplasm] → 2 Chloride [cytosol] + H+ [periplasm]
   Genes: CBK90517_1

3. Enterochelin Esterase, EC 3.1.1
   Enterochelin + 3 H2O → 3 2,3-dihydroxybenzoylserine + 3 H+  (cytosol)

4. Potassium transport in via proton symport (periplasm)
   H+ [periplasm] + Potassium [periplasm] → H+ [cytosol] + Potassium [cytosol]
   Genes: CBK91452_1

5. Magnesium (Mg+2) transport in/out via proton antiport (periplasm)
   2 H+ [cytosol] + Magnesium [periplasm] ⇌ Magnesium [cytosol] + 2 H+ [periplasm]

6. Magnesium (Mg+2) ABC transporter (ubtake, periplasm), EC 3.6.3.2
   ATP [cytosol] + H2O [cytosol] + Magnesium [periplasm] → ADP [cytosol] + H+ [cytosol] + Magnesium [cytosol] + Phosphate [cytosol]
   Genes: CBK90871_1

7. Ammonia reversible transport (periplasm)
   Ammonium [periplasm] ⇌ Ammonium [cytosol]
   Genes: none (spontaneous)

8. Phosphate reversible transport via symport (periplasm)
   H+ [periplasm] + Phosphate [periplasm] ⇌ H+ [cytosol] + Phosphate [cytosol]

9. Sulfate transport via ABC system (periplasm), EC 3.6.3.25
   ATP [cytosol] + H2O [cytosol] + Sulfate [periplasm] → ADP [cytosol] + H+ [cytosol] + Phosphate [cytosol] + Sulfate [cytosol]
   Genes: CBK91618_1 and CBK91619_1 and CBK91620_1 and CBK91621_1

10. Thiosulfate transport via ABC system (periplasm), EC 3.6.3.25
   ATP [cytosol] + H2O [cytosol] + Thiosulfate [periplasm] → ADP [cytosol] + H+ [cytosol] + Phosphate [cytosol] + Thiosulfate [cytosol]
   Genes: CBK91618_1 and CBK91619_1 and CBK91620_1 and CBK91621_1

11. Cadmium (Cd+2) transport out via proton antiport (periplasm)
   Cadmium [cytosol] + H+ [periplasm] → H+ [cytosol] + Cadmium [periplasm]
   Genes: CBK89823_1

12. Cadmium (+2) transport in via permease (no H+)
   Cadmium [periplasm] → Cadmium [cytosol]

13. Cobalt (Co+2) transport out via proton antiport (periplasm)
   Co2+ [cytosol] + H+ [periplasm] → H+ [cytosol] + Co2+ [periplasm]
   Genes: CBK89823_1

14. Cobalt transport in via permease (no H+)
   Co2+ [periplasm] → Co2+ [cytosol]

15. Copper (Cu+2) ABC transporter (periplasm), EC 3.6.3.4
   ATP [cytosol] + Cu2+ [cytosol] + H2O [cytosol] → ADP [cytosol] + H+ [cytosol] + Phosphate [cytosol] + Cu2+ [periplasm]
   Genes: CBK89461_1

16. Copper transport in via permease (no H+)
   Cu2+ [periplasm] → Cu2+ [cytosol]

17. Iron (II) transport via ABC system (periplasm)
   ATP [cytosol] + H2O [cytosol] + Fe2+ [periplasm] → ADP [cytosol] + Fe2+ [cytosol] + H+ [cytosol] + Phosphate [cytosol]
   Genes: CBK90380_1

18. Iron (Fe+2) transport out via proton antiport (periplasm)
   Fe2+ [cytosol] + H+ [periplasm] → H+ [cytosol] + Fe2+ [periplasm]
   Genes: CBK89823_1

19. Manganese (Mn+2) transport out via proton antiport (periplasm)
   Mn2+ [cytosol] + H+ [periplasm] → H+ [cytosol] + Mn2+ [periplasm]
   Genes: CBK89823_1

20. Manganese transport in via permease (no H+)
   Mn2+ [periplasm] → Mn2+ [cytosol]

21. Nickle (Ni+2) transport out via proton antiport (periplasm)
   Nickel [cytosol] + H+ [periplasm] → H+ [cytosol] + Nickel [periplasm]
   Genes: CBK89823_1

22. Nickel (+2) transport in via permease (no H+)
   Nickel [periplasm] → Nickel [cytosol]

23. Zinc (Zn+2) ABC transporter, efflux (periplasm), EC 3.6.3.5
   ATP [cytosol] + H2O [cytosol] + Zinc [cytosol] → ADP [cytosol] + H+ [cytosol] + Phosphate [cytosol] + Zinc [periplasm]
   Genes: CBK89983_1

24. Zinc transport in via permease (no H+)
   Zinc [periplasm] → Zinc [cytosol]

25. Zinc (Zn+2) transport out via proton antiport (periplasm)
   Zinc [cytosol] + H+ [periplasm] → H+ [cytosol] + Zinc [periplasm]
   Genes: CBK89823_1